One subsystem of 2702.179 (emmamglass/Gardnerella_Pangenome), a genome-scale metabolic model of Gardnerella vaginalis: 4 reactions and 7 genes.
The model file names no subsystems; reactions are grouped by the subsystem or pathway that their identifiers have in BiGG, VMH, KEGG or MetaCyc, so a group may be only a fragment of its pathway.
Identifiers like smn:SMA_1759 are KEGG genes, often of other species, which seem to stand in for this genome's matching genes.

1. N-Succinyl-LL-2,6-diaminoheptanedioate amidohydrolase, EC 3.5.1.18
   N-Succinyl-L-2,6-diaminopimelate + H2O <-> Succinate + LL-2,6-Diaminopimelate  (cytosol)
   Genes: smn:SMA_1759

2. Udp-N-Acetylmuramoyl-L-Alanyl-D-Glutamate:(L)-Meso-2,6-Diaminoheptanedioate Gamma-Ligase (Adp-Forming), EC 6.3.2.13
   meso-2,6-Diaminopimelate + UDP-N-acetylmuramoyl-L-alanyl-D-glutamate + ATP -> UDP-N-acetylmuramoyl-L-alanyl-D-gamma-glutamyl-meso-2-6-diaminopimelate + ADP + Phosphate + H+  (cytosol)
   Genes: sclf:BB341_21610 or smur:BWP33_05770 or blo:BL1356

3. UDP-N-acetylmuramoyl-L-alanyl-D-glutamyl-meso-2,6-diaminopimeloyl-D-alanyl-D-alanine synthetase, EC 6.3.2.10, 6.3.2.15
   ATP + Ala-Ala + UDP-N-acetylmuramoyl-L-alanyl-D-gamma-glutamyl-meso-2-6-diaminopimelate <-> ADP + Phosphate + H+ + UDP-N-acetylmuramoyl-L-alanyl-D-glutamyl-6-carboxy-L-lysyl-D-alanyl- D-alanine  (cytosol)
   Genes: slac:SKTS_14590 or gva:HMPREF0424_1105

4. Acetyl-L,L-diaminopimelate aminotransferase, EC 2.6.1.-
   N-acetyl-LL-2,6-diaminopimelate + 2-Oxoglutarate <-> L-2-Acetamido-6-oxopimelate + L-Glutamate  (cytosol)
   Genes: ppy:PPE_03297

Genes: smn:SMA_1759, sclf:BB341_21610, smur:BWP33_05770, blo:BL1356, ppy:PPE_03297, slac:SKTS_14590, gva:HMPREF0424_1105

Subsystem: Lysine biosynthesis